Pyrimidine catabolism in Acinetobacter lwoffii ERR2221242
Subsystem of AGORA2 Acinetobacter lwoffii ERR2221242, a genome-scale metabolic model of Acinetobacter lwoffii ERR2221242, version 2.01. It holds 7 reactions and 4 genes.

1. DUTP Diphosphatase, EC 3.6.1.-, 3.6.1.23, 3.6.1.9
   dUTP + H2O → dUMP + H+ + Diphosphate  (cytosol)
   Genes: ERR2221242.contigs.RAST.CDS.963

2. 5-Nucleotidase (dUMP), EC 3.1.3.5, 3.1.3.89
   dUMP + H2O → Deoxyuridine + phosphate  (cytosol)
   Genes: ERR2221242.contigs.RAST.CDS.3048 or ERR2221242.contigs.RAST.CDS.1746

3. 5-Nucleotidase (dCMP), EC 3.1.3.5, 3.1.3.89
   dCMP + H2O → Deoxycytidine + phosphate  (cytosol)
   Genes: ERR2221242.contigs.RAST.CDS.3048

4. 5-Nucleotidase (CMP), EC 3.1.3.5, 3.1.3.91
   CMP + H2O → Cytidine + phosphate  (cytosol)
   Genes: ERR2221242.contigs.RAST.CDS.3048

5. 5-Nucleotidase (dTMP), EC 3.1.3.35, 3.1.3.5, 3.1.3.89
   dTMP + H2O → phosphate + Thymidine  (cytosol)
   Genes: ERR2221242.contigs.RAST.CDS.3048

6. P1,P4-Bis(5-nucleosyl)-tetraphosphate nucleotidohydrolase, EC 3.6.1.17
   H2O + P1,P4-Bis(5-uridyl) tetraphosphate; UppppU ⇌ 2 H+ + UMP + UTP  (cytosol)
   Genes: ERR2221242.contigs.RAST.CDS.1988

7. 5-Nucleotidase (UMP), EC 3.1.3.5
   H2O + UMP → phosphate + Uridine  (cytosol)
   Genes: ERR2221242.contigs.RAST.CDS.3048

Genes: ERR2221242.contigs.RAST.CDS.963, ERR2221242.contigs.RAST.CDS.3048, ERR2221242.contigs.RAST.CDS.1746, ERR2221242.contigs.RAST.CDS.1988